One subsystem of Path2Models BMID000000140332, a genome-scale metabolic model of Rhodopseudomonas palustris (strain BisB5): 25 reactions and 47 genes.
The model assigns no subsystems; reactions are grouped by the KEGG pathway of their KEGG reaction, so a group may be only a fragment of its pathway. Arrows are two-way because the pipeline did not curate directions.

1. butanoyl-CoA:acetyl-CoA C-butanoyltransferase, EC 2.3.1.155, 2.3.1.16, 2.3.1.9
   CoA + 3-oxohexanoyl-CoA ⇌ acetyl-CoA(4-) + butanoyl-CoA  (intracellular)
   Genes: RPD_0306 or RPD_0805 or RPD_1858 or RPD_3105 or RPD_3115 or RPD_3306 or RPD_3318 or RPD_3611 or RPD_3991 or RPD_3551

2. Hexanoyl-CoA:acetyl-CoA C-acyltransferase, EC 2.3.1.155, 2.3.1.16, 2.3.1.9
   CoA + 3-oxooctanoyl-CoA ⇌ acetyl-CoA(4-) + hexanoyl-CoA  (intracellular)
   Genes: RPD_3551

3. Octanoyl-CoA:acetyl-CoA C-acyltransferase, EC 2.3.1.155, 2.3.1.16, 2.3.1.9
   CoA + 3-oxodecanoyl-CoA ⇌ acetyl-CoA(4-) + octanoyl-CoA(4-)  (intracellular)
   Genes: RPD_3551

4. Decanoyl-CoA:acetyl-CoA C-acyltransferase, EC 2.3.1.155, 2.3.1.16, 2.3.1.9
   CoA + 3-oxolauroyl-CoA ⇌ acetyl-CoA(4-) + decanoyl-CoA  (intracellular)
   Genes: RPD_3551

5. Lauroyl-CoA:acetyl-CoA C-acyltransferase, EC 2.3.1.155, 2.3.1.16, 2.3.1.9
   CoA + 3-oxotetradecanoyl-CoA ⇌ acetyl-CoA(4-) + lauroyl-CoA(4-)  (intracellular)
   Genes: RPD_3551

6. myristoyl-CoA:acetylCoA C-myristoyltransferase, EC 2.3.1.155, 2.3.1.16, 2.3.1.9
   CoA + 3-oxopalmitoyl-CoA(4-) ⇌ acetyl-CoA(4-) + myristoyl-CoA(4-)  (intracellular)
   Genes: RPD_3551

7. trans-Tetradec-2-enoyl-CoA reductase, EC 1.3.1.38, 1.3.1.8
   H(+) + NADPH + trans-tetradec-2-enoyl-CoA ⇌ myristoyl-CoA(4-) + NADP(+)  (intracellular)
   Genes: RPD_0270 or RPD_0612 or RPD_0767 or RPD_0804 or RPD_1095 or RPD_1248 or RPD_2198 or RPD_3810 or RPD_4007

8. hexadecanoyl-CoA:NADP+ trans-2-oxidoreductase, EC 1.3.1.38, 1.3.1.8
   H(+) + (E)-hexadec-2-enoyl-CoA + NADPH ⇌ NADP(+) + palmitoyl-CoA  (intracellular)
   Genes: RPD_0270 or RPD_0612 or RPD_0767 or RPD_0804 or RPD_1095 or RPD_1248 or RPD_2198 or RPD_3810 or RPD_4007

9. trans-Dodec-2-enoyl-CoA reductase, EC 1.3.1.38, 1.3.1.8
   H(+) + NADPH + trans-dodec-2-enoyl-CoA(4-) ⇌ lauroyl-CoA(4-) + NADP(+)  (intracellular)
   Genes: RPD_0270 or RPD_0612 or RPD_0767 or RPD_0804 or RPD_1095 or RPD_1248 or RPD_2198 or RPD_3810 or RPD_4007

10. trans-Dec-2-enoyl-CoA reductase, EC 1.3.1.38, 1.3.1.8
   H(+) + trans-dec-2-enoyl-CoA + NADPH ⇌ decanoyl-CoA + NADP(+)  (intracellular)
   Genes: RPD_0270 or RPD_0612 or RPD_0767 or RPD_0804 or RPD_1095 or RPD_1248 or RPD_2198 or RPD_3810 or RPD_4007

11. trans-Oct-2-enoyl-CoA reductase, EC 1.3.1.38, 1.3.1.8
   H(+) + NADPH + trans-oct-2-enoyl-CoA ⇌ octanoyl-CoA(4-) + NADP(+)  (intracellular)
   Genes: RPD_0270 or RPD_0612 or RPD_0767 or RPD_0804 or RPD_1095 or RPD_1248 or RPD_2198 or RPD_3810 or RPD_4007

12. trans-Hex-2-enoyl-CoA reductase, EC 1.3.1.38, 1.3.1.8
   H(+) + NADPH + trans-hex-2-enoyl-CoA ⇌ NADP(+) + hexanoyl-CoA  (intracellular)
   Genes: RPD_0270 or RPD_0612 or RPD_0767 or RPD_0804 or RPD_1095 or RPD_1248 or RPD_2198 or RPD_3810 or RPD_4007

13. Palmitoyl-CoA hydrolase, EC 3.1.2.2, 3.1.2.22
   H2O + palmitoyl-CoA ⇌ H(+) + palmitate + CoA  (intracellular)
   Genes: RPD_0452 or RPD_0532 or RPD_1323 or RPD_1569 or RPD_1871 or RPD_3552 or RPD_4410

14. (S)-hydroxyhexanoyl-CoA:NAD+ oxidoreductase, EC 1.1.1.211, 1.1.1.35
   H(+) + NADH(2-) + 3-oxohexanoyl-CoA ⇌ (S)-3-hydroxyhexanoyl-CoA + NAD(+)  (intracellular)
   Genes: RPD_0807 or RPD_3553

15. (S)-Hydroxyhexanoyl-CoA hydro-lyase, EC 4.2.1.-, 4.2.1.17, 4.2.1.74
   H2O + trans-hex-2-enoyl-CoA ⇌ (S)-3-hydroxyhexanoyl-CoA  (intracellular)
   Genes: RPD_0151 or RPD_0354 or RPD_0807 or RPD_1545 or RPD_1908 or RPD_3300 or RPD_4005

16. (S)-hydroxyoctanoyl-CoA:NAD+ oxidoreductase, EC 1.1.1.211, 1.1.1.35
   H(+) + NADH(2-) + 3-oxooctanoyl-CoA ⇌ (S)-3-hydroxyoctanoyl-CoA + NAD(+)  (intracellular)
   Genes: RPD_0807 or RPD_3553

17. (S)-Hydroxyoctanoyl-CoA hydro-lyase, EC 4.2.1.17, 4.2.1.74
   H2O + trans-oct-2-enoyl-CoA ⇌ (S)-3-hydroxyoctanoyl-CoA  (intracellular)
   Genes: RPD_0151 or RPD_0354 or RPD_0807 or RPD_1545 or RPD_1908 or RPD_3300 or RPD_4005

18. (S)-hydroxydecanoyl-CoA:NAD+ oxidoreductase, EC 1.1.1.211, 1.1.1.35
   H(+) + NADH(2-) + 3-oxodecanoyl-CoA ⇌ (S)-3-hydroxydecanoyl-CoA + NAD(+)  (intracellular)
   Genes: RPD_0807 or RPD_3553

19. (S)-Hydroxydecanoyl-CoA hydro-lyase, EC 4.2.1.17, 4.2.1.74
   H2O + trans-dec-2-enoyl-CoA ⇌ (S)-3-hydroxydecanoyl-CoA  (intracellular)
   Genes: RPD_0151 or RPD_0354 or RPD_0807 or RPD_1545 or RPD_1908 or RPD_3300 or RPD_4005 or MetaCyc_GHDC_45_MONOMER or MetaCyc_GHDC_277_MONOMER or MetaCyc_GHDC_365_MONOMER or MetaCyc_GHDC_1154_MONOMER or MetaCyc_GHDC_1571_MONOMER or MetaCyc_GHDC_1860_MONOMER or MetaCyc_GHDC_1936_MONOMER or MetaCyc_GHDC_2749_MONOMER or MetaCyc_GHDC_3662_MONOMER or MetaCyc_GHDC_3668_MONOMER or MetaCyc_GHDC_3871_MONOMER or MetaCyc_GHDC_3979_MONOMER or MetaCyc_GHDC_4369_MONOMER

20. (S)-3-hydroxydodecanoyl-CoA:NAD+ oxidoreductase, EC 1.1.1.211, 1.1.1.35
   H(+) + NADH(2-) + 3-oxolauroyl-CoA ⇌ (S)-3-hydroxylauroyl-CoA + NAD(+)  (intracellular)
   Genes: RPD_0807 or RPD_3553

21. (S)-3-Hydroxydodecanoyl-CoA hydro-lyase, EC 4.2.1.17, 4.2.1.74
   H2O + trans-dodec-2-enoyl-CoA(4-) ⇌ (S)-3-hydroxylauroyl-CoA  (intracellular)
   Genes: RPD_0151 or RPD_0354 or RPD_0807 or RPD_1545 or RPD_1908 or RPD_3300 or RPD_4005

22. (S)-3-Hydroxytetradecanoyl-CoA:NAD+ oxidoreductase, EC 1.1.1.211, 1.1.1.35
   H(+) + NADH(2-) + 3-oxotetradecanoyl-CoA ⇌ (S)-3-hydroxytetradecanoyl-CoA + NAD(+)  (intracellular)
   Genes: RPD_0807 or RPD_3553

23. (S)-3-Hydroxytetradecanoyl-CoA hydro-lyase, EC 4.2.1.17, 4.2.1.74
   H2O + trans-tetradec-2-enoyl-CoA ⇌ (S)-3-hydroxytetradecanoyl-CoA  (intracellular)
   Genes: RPD_0151 or RPD_0354 or RPD_0807 or RPD_1545 or RPD_1908 or RPD_3300 or RPD_4005

24. (S)-3-Hydroxyhexadecanoyl-CoA:NAD+ oxidoreductase, EC 1.1.1.211, 1.1.1.35
   H(+) + NADH(2-) + 3-oxopalmitoyl-CoA(4-) ⇌ NAD(+) + (S)-3-hydroxypalmitoyl-CoA  (intracellular)
   Genes: RPD_0807 or RPD_3553

25. (S)-3-Hydroxyhexadecanoyl-CoA hydro-lyase, EC 4.2.1.17, 4.2.1.74
   H2O + (E)-hexadec-2-enoyl-CoA ⇌ (S)-3-hydroxypalmitoyl-CoA  (intracellular)
   Genes: RPD_0151 or RPD_0354 or RPD_0807 or RPD_1545 or RPD_1908 or RPD_3300 or RPD_4005

Subsystem: Fatty acid elongation